Shewanella_amazonensis_SB2B_SEED_model (yw595/SEED): Methionine Biosynthesis
Organism: Shewanella amazonensis SB2B
17 reactions and 14 genes.

reaction | equation | compartment | EC | gene rule | PMID
rxn04954: 5-methyltetrahydrofolate:NAD+ oxidoreductase | NAD + 5-Methyltetrahydrofolate <=> NADH + H+ + 5-10-Methylenetetrahydrofolate | cytosol | 1.5.1.20 | peg.3273 | -
rxn00910: 5-methyltetrahydrofolate:NADP+ oxidoreductase | NADP + 5-Methyltetrahydrofolate <=> NADPH + H+ + 5-10-Methylenetetrahydrofolate | cytosol | 1.5.1.20 | peg.3273 | -
rxn01302: L-Homoserine:NADP+ oxidoreductase | NADP + L-Homoserine <=> NADPH + H+ + L-Aspartate4-semialdehyde | cytosol | 1.1.1.3 | (peg.3274) or (peg.943) | -
rxn00423: serine O-acetyltransferase | Acetyl-CoA + L-Serine => CoA + O-Acetyl-L-serine | cytosol | 2.3.1.30 | peg.1340 | -
rxn00649: O3-Acetyl-L-serine acetate-lyase (adding hydrogen sulfide) | H2S + O-Acetyl-L-serine => Acetate + H+ + L-Cysteine | cytosol | 2.5.1.65 | peg.1555 | -
rxn02302: O-Acetyl-L-homoserine succinate-lyase (adding cysteine) | L-Cysteine + O-Acetyl-L-homoserine <=> Acetate + Cystathionine | cytosol | 2.5.1.49 | peg.3275 | -
rxn05733: cysteine synthase (Thiosulfate) | H2S2O3 + O-Acetyl-L-serine + trdrd <=> Acetate + Sulfite + L-Cysteine + trdox | cytosol | 4.2.99.8 | peg.1555 | -
rxn01816: O-Succinyl-L-homoserine succinate-lyase (adding cysteine) | Succinate + Cystathionine <=> L-Cysteine + O-Succinyl-L-homoserine | cytosol | 4.2.99.9 | peg.3275 | -
rxn00740: O-Succinyl-L-homoserine succinate-lyase (adding cysteine) | H2O + O-Succinyl-L-homoserine => NH3 + Succinate + H+ + 2-Oxobutyrate | cytosol | 2.5.1.48 | peg.3275 | -
rxn00950: Cystathionine L-homocysteine-lyase (deaminating) | H2O + Cystathionine => NH3 + Pyruvate + Homocysteine | cytosol | 4.4.1.8 | peg.2080 | -
rxn03052: 5-Methyltetrahydropteroyltri-L-glutamate:L-homocysteine | Homocysteine + 5-Methyltetrahydropteroyltri-L-glutamate <=> L-Methionine + Tetrahydropteroyltri-L-glutamate | cytosol | 2.1.1.14 | peg.2712 | -
rxn00126: ATP:L-methione S-adenosyltransferase | H2O + ATP + L-Methionine => Phosphate + PPi + S-Adenosyl-L-methionine | cytosol | 2.5.1.6 | peg.2846 | -
rxn00693: 5-Methyltetrahydrofolate:L-homocysteine S-methyltransferase | Homocysteine + 5-Methyltetrahydrofolate <=> L-Methionine + Tetrahydrofolate | cytosol | 2.1.1.14 | peg.791 | -
rxn05958: S-(5-deoxy-D-ribos-5-yl)-L-homocysteine homocysteine-lyase | S-Ribosylhomocysteine <=> Homocysteine + 4-5-dihydroxy-2-3-pentanedione | cytosol | 4.4.1.21 | peg.2624 | -
rxn01300: ATP:L-homoserine O-phosphotransferase | ATP + L-Homoserine <=> ADP + O-Phospho-L-homoserine | cytosol | 2.7.1.39 | peg.944 | -
rxn00143: S-Adenosyl-L-homocysteine homocysteinylribohydrolase | H2O + S-Adenosyl-homocysteine <=> Adenine + S-Ribosylhomocysteine | cytosol | 3.2.2.9 | peg.892 | -
rxn01304: Succinyl-CoA:L-homoserine O-succinyltransferase | Succinyl-CoA + L-Homoserine => CoA + O-Succinyl-L-homoserine | cytosol | 2.3.1.46 | peg.1418 | -

Genes: peg.3273, peg.2712, peg.3274, peg.943, peg.3275, peg.1340, peg.1555, peg.944, peg.2080, peg.892, peg.2624, peg.2846, peg.791, peg.1418